Alginate biosynthesis in an organism or community that the file does not name
Subsystem of 397_or_mb1_mdr_rdr_dp_mb2_lib_bz_fix (JorgeAEP/JorgeEspejel_MasterThesis), a genome-scale metabolic model of an organism or community that the file does not name. It holds 31 reactions and 11 genes.
The model file names no subsystems; reactions are grouped by the subsystem or pathway that their identifiers have in BiGG, VMH, KEGG or MetaCyc, so a group may be only a fragment of its pathway.

reaction | equation | compartment | EC | gene rule | PMID
GDP mannose 6 dehydrogenase | GDP-D-mannose + H2O + 2 NAD+ => GDP D mannuronate + 3 H+ + 2 NADH | cytosol | - | NHOLFE_05951 | -
Prealginate biosynthesis from KT2440 | 5 GDP D mannuronate [cytosol] + H2O [cytosol] => 5 GDP [cytosol] + 5 H+ [periplasm] + Prealginate KT2440 beta 1 4 linked copolymers of beta D mannuronic acid 5 units [periplasm] | several | - | NHOLFE_05952 and NHOLFE_05953 and NHOLFE_05954 and NHOLFE_05957 | -
O Acetylation of Alginate  2 units   acetyl coa dependent | Acetyl-CoA [cytosol] + Prealginate KT2440 beta 1 4 linked copolymers of beta D mannuronic acid 5 units [periplasm] => CoA [cytosol] + Polymer 5 units of D mannuronate 1units acetylated [periplasm] | several | - | NHOLFE_05959 and NHOLFE_05960 and NHOLFE_05961 | -
Alginate C5 mannuronate epimerase | Polymer 5 units of D mannuronate 1units acetylated <=> Alginate 1 units of acetylated D mannuronate and 4 units ofL guluronate | periplasm | - | NHOLFE_05956 | -
Alginate secretion  AlgE dependent | Alginate 1 units of acetylated D mannuronate and 4 units ofL guluronate [periplasm] => Alginate 1 units of acetylated D mannuronate and 4 units ofL guluronate [extracellular space] | several | - | NHOLFE_05955 | -
O Acetylation of Alginate  2 units   acetyl coa dependent | 2 Acetyl-CoA [cytosol] + Prealginate KT2440 beta 1 4 linked copolymers of beta D mannuronic acid 5 units [periplasm] => 2 CoA [cytosol] + Polymer 5 units of D mannuronate 2 units acetylated [periplasm] | several | - | NHOLFE_05959 and NHOLFE_05960 | -
Alginate C5 mannuronate epimerase | Polymer 5 units of D mannuronate 2 units acetylated <=> Alginate 2 units of acetylated D mannuronate and 3 units ofL guluronate | periplasm | - | NHOLFE_05956 | -
Alginate secretion  AlgE dependent | Alginate 2 units of acetylated D mannuronate and 3 units ofL guluronate [periplasm] => Alginate 2 units of acetylated D mannuronate and 3 units ofL guluronate [extracellular space] | several | - | NHOLFE_05955 | -
O Acetylation of Alginate  3 units   acetyl coa dependent | 3 Acetyl-CoA [cytosol] + Prealginate KT2440 beta 1 4 linked copolymers of beta D mannuronic acid 5 units [periplasm] => 3 CoA [cytosol] + Polymer 5 units of D mannuronate 3 units acetylated [periplasm] | several | - | NHOLFE_05959 and NHOLFE_05960 and NHOLFE_05961 | -
Alginate C5 mannuronate epimerase | Polymer 5 units of D mannuronate 3 units acetylated <=> Alginate 3 units of acetylated D mannuronate and 2 units ofL guluronate | periplasm | - | NHOLFE_05956 | -
Alginate secretion  AlgE dependent | Alginate 3 units of acetylated D mannuronate and 2 units ofL guluronate [periplasm] => Alginate 3 units of acetylated D mannuronate and 2 units ofL guluronate [extracellular space] | several | - | NHOLFE_05955 | -
O Acetylation of Alginate  4 units   acetyl coa dependent | 4 Acetyl-CoA [cytosol] + Prealginate KT2440 beta 1 4 linked copolymers of beta D mannuronic acid 5 units [periplasm] => 4 CoA [cytosol] + Polymer 5 units of D mannuronate 4 units acetylated [periplasm] | several | - | NHOLFE_05959 and NHOLFE_05960 and NHOLFE_05961 | -
Alginate C5 mannuronate epimerase | Polymer 5 units of D mannuronate 4 units acetylated <=> Alginate 4 units of acetylated D mannuronate and one unit ofL guluronate | periplasm | - | NHOLFE_05956 | -
Alginate secretion  AlgE dependent | Alginate 4 units of acetylated D mannuronate and one unit ofL guluronate [periplasm] => Alginate 4 units of acetylated D mannuronate and one unit ofL guluronate [extracellular space] | several | - | NHOLFE_05955 | -
O Acetylation of Alginate  5 units   acetyl coa dependent | 5 Acetyl-CoA [cytosol] + Prealginate KT2440 beta 1 4 linked copolymers of beta D mannuronic acid 5 units [periplasm] => Alginate 5 units of D mannuronate completelly acetylated [periplasm] + 5 CoA [cytosol] | several | - | NHOLFE_05959 and NHOLFE_05960 and NHOLFE_05961 | -
Alginate secretion  AlgE dependent | Alginate 5 units of D mannuronate completelly acetylated [periplasm] => Alginate 5 units of D mannuronate completelly acetylated [extracellular space] | several | - | NHOLFE_05955 | -
Alginate C5 mannuronate epimerase | Prealginate KT2440 beta 1 4 linked copolymers of beta D mannuronic acid 5 units <=> Beta 1 4 glycosidic 4 beta D mannuronic 1L guluronic acid | periplasm | - | NHOLFE_05956 | -
Alginate secretion  AlgE dependent | Beta 1 4 glycosidic 4 beta D mannuronic 1L guluronic acid [periplasm] => Beta 1 4 glycosidic 4 beta D mannuronic 1L guluronic acid [extracellular space] | several | - | NHOLFE_05955 | -
Alginate C5 mannuronate epimerase | Prealginate KT2440 beta 1 4 linked copolymers of beta D mannuronic acid 5 units <=> Beta 1 4 glycosidic 3 beta D mannuronic 2L guluronic acid | periplasm | - | NHOLFE_05956 | -
Alginate secretion  AlgE dependent | Beta 1 4 glycosidic 3 beta D mannuronic 2L guluronic acid [periplasm] => Beta 1 4 glycosidic 3 beta D mannuronic 2L guluronic acid [extracellular space] | several | - | NHOLFE_05955 | -
Alginate C5 mannuronate epimerase | Prealginate KT2440 beta 1 4 linked copolymers of beta D mannuronic acid 5 units <=> Beta 1 4 glycosidic 2 beta D mannuronic 3L guluronic acid | periplasm | - | NHOLFE_05956 | -
Alginate secretion  AlgE dependent | Beta 1 4 glycosidic 2 beta D mannuronic 3L guluronic acid [periplasm] => Beta 1 4 glycosidic 2 beta D mannuronic 3L guluronic acid [extracellular space] | several | - | NHOLFE_05955 | -
Alginate C5 mannuronate epimerase | Prealginate KT2440 beta 1 4 linked copolymers of beta D mannuronic acid 5 units <=> Beta 1 4 glycosidic 1 beta D mannuronic 4L guluronic acid | periplasm | - | NHOLFE_05956 | -
Alginate secretion  AlgE dependent | Beta 1 4 glycosidic 1 beta D mannuronic 4L guluronic acid [periplasm] => Beta 1 4 glycosidic 1 beta D mannuronic 4L guluronic acid [extracellular space] | several | - | NHOLFE_05955 | -
Alginate C5 mannuronate epimerase | Prealginate KT2440 beta 1 4 linked copolymers of beta D mannuronic acid 5 units <=> Prealginate KT2440 beta 1 4 linked copolymers of bL guluronic acid 5 units | periplasm | - | NHOLFE_05956 | -
Alginate secretion  AlgE dependent | Prealginate KT2440 beta 1 4 linked copolymers of bL guluronic acid 5 units [periplasm] => Prealginate KT2440 beta 1 4 linked copolymers of bL guluronic acid 5 units [extracellular space] | several | - | NHOLFE_05955 | -
Alginate lyase | 4 H2O + Prealginate KT2440 beta 1 4 linked copolymers of beta D mannuronic acid 5 units => 5 D Mannuronate | periplasm | - | NHOLFE_05958 | -
Alginate secretion  AlgE dependent | D Mannuronate [periplasm] => D Mannuronate [extracellular space] | several | - | NHOLFE_05955 | -
Alginate lyase | H2O + Prealginate KT2440 beta 1 4 linked copolymers of beta D mannuronic acid 5 units => Dimmer of D mannuronate + Trimmer of D mannuronate | periplasm | - | NHOLFE_05958 | -
Alginate secretion  AlgE dependent | Dimmer of D mannuronate [periplasm] => Dimmer of D mannuronate [extracellular space] | several | - | NHOLFE_05955 | -
Alginate secretion  AlgE dependent | Trimmer of D mannuronate [periplasm] => Trimmer of D mannuronate [extracellular space] | several | - | NHOLFE_05955 | -

Genes: NHOLFE_05959, NHOLFE_05960, NHOLFE_05961, NHOLFE_05956, NHOLFE_05958, NHOLFE_05955, NHOLFE_05951, NHOLFE_05952, NHOLFE_05953, NHOLFE_05954, NHOLFE_05957